AGORA 1.03 Bacteroides sp. 4_1_36: Thiamine metabolism
Organism: Bacteroides sp. 4_1_36
7 reactions and 10 genes.

1. 4-amino-5-hydroxymethyl-2-methylpyrimidine synthetase (AHMMPS)
   5-amino-1-(5-phospho-D-ribosyl)imidazole + H2O → 4-Amino-5-hydroxymethyl-2-methylpyrimidine + glycolaldehyde + 0.5 O2 + phosphate  (cytosol)
   Genes: 457393.3.peg.2507

2. hydroxymethylpyrimidine kinase (ATP) (HMPK1), EC 2.7.1.49
   4-Amino-5-hydroxymethyl-2-methylpyrimidine + ATP → 4-Amino-2-methyl-5-phosphomethylpyrimidine + ADP + H+  (cytosol)
   Genes: 457393.3.peg.2511

3. phosphomethylpyrimidine kinase (PMPK), EC 2.7.4.7
   4-Amino-2-methyl-5-phosphomethylpyrimidine + ATP → 2-Methyl-4-amino-5-hydroxymethylpyrimidine diphosphate + ADP  (cytosol)
   Genes: 457393.3.peg.2511

4. thiamine-phosphate diphosphorylase (TMPPP), EC 2.5.1.3
   2-Methyl-4-amino-5-hydroxymethylpyrimidine diphosphate + 4-Methyl-5-(2-phosphoethyl)-thiazole + H+ → Diphosphate + Thiamin monophosphate  (cytosol)
   Genes: 457393.3.peg.1421 or 457393.3.peg.2505 or 457393.3.peg.2510

5. thiamine-phosphate kinase (TMPK), EC 2.7.4.16
   ATP + Thiamin monophosphate → ADP + Thiamine diphosphate  (cytosol)
   Genes: 457393.3.peg.3850

6. 4-amino-2-methyl-5-phosphomethylpyrimidine synthetase (AMPMS2)
   5-amino-1-(5-phospho-D-ribosyl)imidazole + H2O + NAD+ → 4-Amino-2-methyl-5-phosphomethylpyrimidine + 2 Formate + 3 H+ + NADH  (cytosol)
   Genes: 457393.3.peg.2507

7. thiazole phosphate synthesis (THZPSN)
   ATP + L-cysteine + 1-deoxy-D-xylulose 5-phosphate + L-tyrosine → 4-Hydroxy-benzyl alcohol + 4-Methyl-5-(2-phosphoethyl)-thiazole + L-alanine + AMP + CO2 + H2O + H+ + Diphosphate  (cytosol)
   Genes: 457393.3.peg.2504 and 457393.3.peg.2506 and 457393.3.peg.2508 and 457393.3.peg.2509

Genes: 457393.3.peg.2507, 457393.3.peg.2511, 457393.3.peg.2504, 457393.3.peg.2506, 457393.3.peg.2508, 457393.3.peg.2509, 457393.3.peg.3850, 457393.3.peg.1421, 457393.3.peg.2505, 457393.3.peg.2510